# Phosphatidylcholine biosynthesis PC(16:0/20:1(13Z)) (PW002956)

Organism: Saccharomyces cerevisiae S288C
Source: YMDB

## Reactions of these enzymes among the pathway's metabolites
1. PE(16:0/20:1(13Z)) + S-Adenosylmethionine => PE-NMe(16:0/20:1(13Z)) + Hydrogen Ion + S-Adenosylhomocysteine; enzyme: Phosphatidylethanolamine N-methyltransferase (PEM1)
2. PE-NMe(16:0/20:1(13Z)) + S-Adenosylmethionine => PE-NMe2(16:0/20:1(13Z)) + S-Adenosylhomocysteine + Hydrogen Ion; enzyme: Methylene-fatty-acyl-phospholipid synthase (OPI3)
3. PE-NMe2(16:0/20:1(13Z)) + S-Adenosylmethionine => S-Adenosylhomocysteine + Hydrogen Ion + PC(16:0/20:1(13Z)); enzyme: Methylene-fatty-acyl-phospholipid synthase (OPI3)
4. PE-NMe(16:0/20:1(13Z)) + S-Adenosyl-L-methionine => PE-NMe2(16:0/20:1(13Z)) + S-Adenosylhomocysteine + hydron; enzyme: Methylene-fatty-acyl-phospholipid synthase (OPI3)

## Proteins
Phosphatidylethanolamine N-methyltransferase (PEM1, YGR157W, P05374); Methylene-fatty-acyl-phospholipid synthase (OPI3, YJR073C, P05375)

## Metabolites
S-Adenosylhomocysteine; S-Adenosylmethionine; S-Adenosyl-L-methionine; hydron; PA(16:0/16:1(9Z)); PC(16:0/20:1(13Z)); PE-NMe2(16:0/20:1(13Z)); PE-NMe(16:0/20:1(13Z)); PE(16:0/20:1(13Z))